One subsystem of 592026.3 (emmamglass/ProbioticsAndWomensHealth), a genome-scale metabolic model of Catonella morbi ATCC 51271: 6 reactions and 4 genes.
The model file names no subsystems; reactions are grouped by the subsystem or pathway that their identifiers have in BiGG, VMH, KEGG or MetaCyc, so a group may be only a fragment of its pathway.
The model names genes by KEGG entries, such as dia:Dtpsy_1592. These are probably homologs, not this organism's own genes.

1. 1,3,4,6-Tetrachloro-1,4-cyclohexadiene chlorohydrolase, EC 3.8.1.5
   1,3,4,6-Tetrachloro-1,4-cyclohexadiene + H2O ⇌ H+ + Cl- + 2,4,5-Trichloro-2,5-cyclohexadiene-1-ol  (cytosol)
   Genes: dia:Dtpsy_1592 or capr:EQM14_03060

2. LINB2-RXN, EC 3.8.1.5
   2,4,5-Trichloro-2,5-cyclohexadiene-1-ol + H2O ⇌ Cl- + 2,5-Dichloro-2,5-cyclohexadiene-1,4-diol + H+  (cytosol)
   Genes: dia:Dtpsy_1592 or capr:EQM14_03060

3. beta-hexachlorocyclohexane halidohydrolase, EC 3.8.1.5
   beta-BHC + H2O ⇌ beta-2,3,4,5,6-Pentachlorocyclohexanol + H+ + Cl-  (cytosol)
   Genes: dia:Dtpsy_1592 or capr:EQM14_03060

4. beta-2,3,4,5,6-Pentachlorocyclohexanol halidohydrolase, EC 3.8.1.5
   H2O + beta-2,3,4,5,6-Pentachlorocyclohexanol ⇌ beta-2,3,5,6-Tetrachloro-1,4-cyclohexanediol + H+ + Cl-  (cytosol)
   Genes: dia:Dtpsy_1592 or capr:EQM14_03060

5. Chloroacetic acid halidohydrolase, EC 3.8.1.2, 3.8.1.3
   Chloroacetic acid + H2O ⇌ H+ + Cl- + Glycolate  (cytosol)
   Genes: vte:BHY08_01215

6. rxn03706, EC 1.13.11.2
   4-Chlorocatechol + O2 → 5-Chloro-2-hydroxymuconic semialdehyde + H+  (cytosol)
   Genes: adc:FOC79_06425

Genes: dia:Dtpsy_1592, capr:EQM14_03060, vte:BHY08_01215, adc:FOC79_06425

Subsystem: Chlorocyclohexane and chlorobenzene degradation